Chlorocyclohexane and chlorobenzene degradation in Enterococcus faecium
Subsystem of 1352.8996 (emmamglass/PATHGENN), a genome-scale metabolic model of Enterococcus faecium. It holds 12 reactions and 5 genes.
The model file names no subsystems; reactions are grouped by the subsystem or pathway that their identifiers have in BiGG, VMH, KEGG or MetaCyc, so a group may be only a fragment of its pathway.
The model names genes by KEGG entries, such as efc:EFAU004_02325. These are probably homologs, not this organism's own genes.

1. rxn03706, EC 1.13.11.2
   4-Chlorocatechol + O2 -> 5-Chloro-2-hydroxymuconic semialdehyde + H+  (cytosol)
   Genes: efc:EFAU004_02325

2. 1,3,4,6-Tetrachloro-1,4-cyclohexadiene chlorohydrolase, EC 3.8.1.5
   1,3,4,6-Tetrachloro-1,4-cyclohexadiene + H2O <-> H+ + Cl- + 2,4,5-Trichloro-2,5-cyclohexadiene-1-ol  (cytosol)
   Genes: dia:Dtpsy_1592

3. LINB2-RXN, EC 3.8.1.5
   2,4,5-Trichloro-2,5-cyclohexadiene-1-ol + H2O <-> Cl- + 2,5-Dichloro-2,5-cyclohexadiene-1,4-diol + H+  (cytosol)
   Genes: dia:Dtpsy_1592

4. beta-hexachlorocyclohexane halidohydrolase, EC 3.8.1.5
   beta-BHC + H2O <-> beta-2,3,4,5,6-Pentachlorocyclohexanol + H+ + Cl-  (cytosol)
   Genes: dia:Dtpsy_1592

5. beta-2,3,4,5,6-Pentachlorocyclohexanol halidohydrolase, EC 3.8.1.5
   H2O + beta-2,3,4,5,6-Pentachlorocyclohexanol <-> beta-2,3,5,6-Tetrachloro-1,4-cyclohexanediol + H+ + Cl-  (cytosol)
   Genes: dia:Dtpsy_1592

6. 26DICHDIOX-RXN, EC 1.13.11.-
   2,6-Dichlorohydroquinone + H2O + O2 <-> 2-Chloromaleylacetate + 2 H+ + Cl-  (cytosol)
   Genes: pig:EGT29_02090

7. Chloroacetic acid halidohydrolase, EC 3.8.1.2, 3.8.1.3
   Chloroacetic acid + H2O <-> H+ + Cl- + Glycolate  (cytosol)
   Genes: efc:EFAU004_00208

8. 4-carboxymethylenebut-2-en-4-olide lactonohydrolase, EC 3.1.1.45
   trans-4-Carboxymethylenebut-2-en-4-olide + H2O <-> Maleylacetate + H+  (cytosol)
   Genes: llu:AKJ09_01258

9. 4-Carboxymethylenebut-2-en-4-olide lactonohydrolase, EC 3.1.1.45
   4-Carboxymethylenebut-2-en-4-olide + H2O <-> H+ + Maleylacetate  (cytosol)
   Genes: llu:AKJ09_01258

10. 4-carboxymethylenebut-2-en-4-olide lactonohydrolase, EC 3.1.1.45
   2,5-Dichloro-carboxymethylenebut-2-en-4-olide + H2O -> 2,5-Dichloro-4-oxohex-2-enedioate + H+  (cytosol)
   Genes: llu:AKJ09_01258

11. 2,3,5-trichlorodienelactone lactonohydrolase, EC 3.1.1.45
   2,3,5-Trichlorodienelactone + H2O -> 2,3,5-Trichloromaleylacetate + H+  (cytosol)
   Genes: llu:AKJ09_01258

12. Protoanemonin lactonohydrolase, EC 3.1.1.45
   Protoanemonin + H2O <-> cis-Acetylacrylate + H+  (cytosol)
   Genes: llu:AKJ09_01258